Pyrimidine metabolism in Treponema pallidum subsp. pallidum (strain Chicago)
Subsystem of Path2Models BMID000000142151, a genome-scale metabolic model of Treponema pallidum subsp. pallidum (strain Chicago). It holds 33 reactions and 27 genes.
The model assigns no subsystems; reactions are grouped by the KEGG pathway of their KEGG reaction, so a group may be only a fragment of its pathway. Arrows are two-way because the pipeline did not curate directions.

1. ATP:UMP phosphotransferase (MNXR56029_i), EC 2.7.4.14, 2.7.4.22, 2.7.4.25, 2.7.4.4
   UDP + ADP <-> ATP + UMP(2-)  (intracellular)
   Genes: TPChic_0099 or TPChic_0342
   KEGG R00158

2. UMP:diphosphate phospho-alpha-D-ribosyltransferase (MNXR56037_i), EC 2.4.2.9
   uracil + 5-phosphoribosyl diphosphate <-> diphosphate(3-) + UMP(2-)  (intracellular)
   Genes: TPChic_0448
   KEGG R00966

3. UTP:RNA uridylyltransferase (MNXR59158_i), EC 2.7.7.48, 2.7.7.52, 2.7.7.6
   diphosphate(3-) + A 3'-phosphopolynucleotide <-> UTP (3-) + A 3'-phosphopolynucleotide  (intracellular)
   Genes: TPChic_0212 or TPChic_0241 or TPChic_0242
   KEGG R00443

4. polyribonucleotide:phosphate uridylyltransferase (MNXR59153_i), EC 2.7.7.8
   UDP + A 3'-phosphopolynucleotide <-> A 3'-phosphopolynucleotide + phosphate  (intracellular)
   Genes: TPChic_0886
   KEGG R00438

5. CTP:RNA cytidylyltransferase (DNA-directed) (MNXR59157_i), EC 2.7.7.48, 2.7.7.6
   A 3'-phosphopolynucleotide + CTP(3-) <-> diphosphate(3-) + A 3'-phosphopolynucleotide  (intracellular)
   Genes: TPChic_0212 or TPChic_0241 or TPChic_0242
   KEGG R00442

6. polyribonucleotide:phosphate cytidylyltransferase (MNXR59155_i), EC 2.7.7.8
   CDP + A 3'-phosphopolynucleotide <-> A 3'-phosphopolynucleotide + phosphate  (intracellular)
   Genes: TPChic_0886
   KEGG R00440

7. Deoxycytidine triphosphate:DNA deoxynucleotidyltransferase (DNA-directed) (MNXR14584_i), EC 2.7.7.7
   diphosphate(3-) + DNA <-> dCTP(3-) + DNA  (intracellular)
   Genes: TPChic_0002 or TPChic_0105 or TPChic_0521 or TPChic_0643 or TPChic_0669 or TPChic_1005
   KEGG R00377

8. ATP:dCDP phosphotransferase (MNXR55764_i), EC 2.7.4.6
   H(+) + ATP + dCDP <-> dCTP(3-) + ADP  (intracellular)
   Genes: TPChic_1010
   KEGG R02326

9. deoxythymidine triphosphate:DNA deoxynucleotidyltransferase (DNA-directed) (MNXR14585_i), EC 2.7.7.7
   diphosphate(3-) + DNA <-> dTTP(3-) + DNA  (intracellular)
   Genes: TPChic_0002 or TPChic_0105 or TPChic_0521 or TPChic_0643 or TPChic_0669 or TPChic_1005
   KEGG R00378

10. ATP:dTDP phosphotransferase (MNXR55761_i), EC 2.7.4.6
   H(+) + dTDP + ATP <-> dTTP(3-) + ADP  (intracellular)
   Genes: TPChic_1010
   KEGG R02093

11. dUTP nucleotidohydrolase (MNXR1816_i), EC 3.6.1.19, 3.6.1.23
   H2O + dUTP(3-) <-> H(+) + diphosphate(3-) + dUMP  (intracellular)
   Genes: TPChic_0885 or TPChic_0438
   KEGG R02100

12. 5,10-methylenetetrahydrofolate,NADPH:dUMP C-methyltransferase (MNXR16754_i), EC 2.1.1.148
   H(+) + (6R)-5,10-methylenetetrahydrofolate + dUMP + NADPH <-> dTMP + NADP(+) + (6S)-5,6,7,8-tetrahydrofolate  (intracellular)
   Genes: TPChic_1007
   KEGG R06613

13. ATP:dTMP phosphotransferase (MNXR55303_i), EC 2.7.4.12, 2.7.4.9
   dTDP + ADP <-> dTMP + ATP  (intracellular)
   Genes: TPChic_0354
   KEGG R02094

14. Thymidylate 5'-phosphohydrolase (MNXR3878_i), EC 3.1.3.35, 3.1.3.5
   H2O + dTMP <-> thymidine + phosphate  (intracellular)
   Genes: TPChic_0104 or TPChic_0419
   KEGG R01569

15. NADPH:oxidized-thioredoxin oxidoreductase (MNXR5117_i), EC 1.6.4.5, 1.8.1.9
   H(+) + thioredoxin disulfide + NADPH <-> thioredoxin + NADP(+)  (intracellular)
   Genes: TPChic_0814
   KEGG R02016

16. 2'-Deoxyuridine 5'-diphosphate:oxidized-thioredoxin 2'-oxidoreductase (MNXR55892_i), EC 1.17.4.1
   thioredoxin + UDP <-> thioredoxin disulfide + H2O + dUDP  (intracellular)
   Genes: TPChic_0053 or TPChic_1008
   KEGG R02018

17. ATP:dUDP phosphotransferase (MNXR55763_i), EC 2.7.4.6
   H(+) + ATP + dUDP <-> dUTP(3-) + ADP  (intracellular)
   Genes: TPChic_1010
   KEGG R02331

18. ATP:dUMP phosphotransferase (MNXR56041_i), EC 2.7.4.14, 2.7.4.22, 2.7.4.25, 2.7.4.4, 2.7.4.9, 2.7.4.-
   dUDP + ADP <-> dUMP + ATP  (intracellular)
   Genes: TPChic_0354
   KEGG R02098

19. dCMP aminohydrolase (MNXR1461_i), EC 3.5.4.12, 3.5.4.14
   H(+) + H2O + dCMP(2-) <-> NH4(+) + dUMP  (intracellular)
   Genes: TPChic_0274
   KEGG R01663

20. UTP:ammonia ligase (ADP-forming) (MNXR1317_i), EC 6.3.4.2
   2 H(+) + CTP(3-) + ADP + phosphate <-> UTP (3-) + NH4(+) + ATP  (intracellular)
   Genes: TPChic_0305
   KEGG R00571

21. ATP:UDP phosphotransferase (MNXR55759_i), EC 2.7.4.6
   H(+) + UDP + ATP <-> UTP (3-) + ADP  (intracellular)
   Genes: TPChic_1010
   KEGG R00156

22. UTP:L-glutamine amido-ligase (ADP-forming) (MNXR32700_i), EC 6.3.4.2
   2 H(+) + CTP(3-) + ADP + L-glutamate + phosphate <-> UTP (3-) + H2O + ATP + L-glutamine zwitterion  (intracellular)
   Genes: TPChic_0305
   KEGG R00573

23. Uridine triphosphate pyrophosphohydrolase (MNXR3903_i), EC 3.1.3.31, 3.1.4.1, 3.6.1.19, 3.6.1.23, 3.6.1.8, 3.6.1.9
   H(+) + diphosphate(3-) + UMP(2-) <-> UTP (3-) + H2O  (intracellular)
   Genes: TPChic_0438
   KEGG R00662

24. 2'-Deoxycytidine diphosphate:oxidized-thioredoxin 2'-oxidoreductase (MNXR55890_i), EC 1.17.4.1
   thioredoxin + CDP <-> thioredoxin disulfide + H2O + dCDP  (intracellular)
   Genes: TPChic_0053 or TPChic_1008
   KEGG R02024

25. ATP:dCMP phosphotransferase (MNXR55188_i), EC 2.7.4.14, 2.7.4.25, 2.7.4.-
   dCDP + ADP <-> dCMP(2-) + ATP  (intracellular)
   Genes: TPChic_0342
   KEGG R01665

26. 2'-Deoxycytidine 5'-monophosphate phosphohydrolase (MNXR3876_i), EC 3.1.3.-, 3.1.3.5
   H2O + dCMP(2-) <-> 2'-deoxycytidine + phosphate  (intracellular)
   Genes: TPChic_0104 or TPChic_0419
   KEGG R01664

27. dCDP nucleotidohydrolase (MNXR55753_i), EC 3.6.1.12, 3.6.1.15, 3.6.1.19, 3.6.1.6, 3.6.1.9
   H2O + dCDP <-> H(+) + dCMP(2-) + phosphate  (intracellular)
   Genes: TPChic_0342
   KEGG R01667

28. Uridine 5'-monophosphate phosphohydrolase (MNXR3875_i), EC 3.1.3.1, 3.1.3.2, 3.1.3.25, 3.1.3.31, 3.1.3.5, 3.1.4.16
   H2O + UMP(2-) <-> uridine + phosphate  (intracellular)
   Genes: TPChic_0104 or TPChic_0419
   KEGG R00963

29. Uridine:phosphate alpha-D-ribosyltransferase (MNXR4548_i), EC 2.4.2.2, 2.4.2.3
   uridine + phosphate <-> uracil + alpha-D-ribose 1-phosphate(2-)  (intracellular)
   Genes: TPChic_1027
   KEGG R01876

30. deoxyuridine:orthophosphate 2-deoxy-D-ribosyltransferase (MNXR1813_i), EC 2.4.2.1, 2.4.2.2, 2.4.2.23, 2.4.2.4
   2'-deoxyuridine + phosphate <-> uracil + 2-deoxy-alpha-D-ribose 1-phosphate(2-)  (intracellular)
   Genes: TPChic_0734
   KEGG R02484

31. ATP:CDP phosphotransferase (MNXR55760_i), EC 2.7.4.3, 2.7.4.6
   H(+) + CDP + ATP <-> CTP(3-) + ADP  (intracellular)
   Genes: TPChic_1010
   KEGG R00570

32. ATP:CMP phosphotransferase (MNXR55182_i), EC 2.7.4.14, 2.7.4.25, 2.7.4.3
   CDP + ADP <-> ATP + CMP  (intracellular)
   Genes: TPChic_0342
   KEGG R00512

33. Cytidine-5'-monophosphate phosphohydrolase (MNXR3877_i), EC 3.1.3.1, 3.1.3.2, 3.1.3.5
   H2O + CMP <-> cytidine + phosphate  (intracellular)
   Genes: TPChic_0104 or TPChic_0419
   KEGG R00511

Genes: TPChic_0053, TPChic_1008, TPChic_0099, TPChic_0342, TPChic_1007, TPChic_0886, TPChic_0212, TPChic_0241, TPChic_0242, TPChic_1010, TPChic_0305, TPChic_0448, TPChic_0104, TPChic_0419, TPChic_1027, TPChic_0814, TPChic_0002, TPChic_0105, TPChic_0521, TPChic_0643, TPChic_0669, TPChic_1005, TPChic_0274, TPChic_0885, TPChic_0438, TPChic_0354, TPChic_0734